Degradation of aromatic compounds - Collinsella sp. zg1085
KEGG pathway coll01220
Organism: Collinsella sp. zg1085 (Prokaryotes > Bacteria > Actinomycetota > Collinsella)
Genes are placed on KEGG's reference pathway by orthology. The organism may not use every step.
Class: Pathway map

Microorganisms are known to be capable of degrading diverse chemical substances including man-made chemicals in the environment that are mostly aromatic compounds. This diagram illustrates combination patterns of reaction modules for biodegradation of aromatic compounds, consisting of three main types of ring dihydroxylation modules, followed by meta- or ortho-cleavage modules, together with an optional preprocessing module for converting methyl group to carboxyl group on the aromatic ring.

## Reactions
* Acetaldehyde => Acetyl-CoA. Acetaldehyde + CoA + NAD+ <=> Acetyl-CoA + NADH + H+ (R00228, EC 1.2.1.10). Catalysed by acetaldehyde dehydrogenase / alcohol dehydrogenase: adhE (KPC83_04610).
* 2-Carboxy-2,5-dihydro-5-oxofuran-2-acetate => 2-Oxo-2,3-dihydrofuran-5-acetate. 2-Carboxy-2,5-dihydro-5-oxofuran-2-acetate <=> 2-Oxo-2,3-dihydrofuran-5-acetate + CO2 (R03470, EC 4.1.1.44). Catalysed by 4-carboxymuconolactone decarboxylase: KPC83_00305.
* 1-Hydroxymethylnaphthalene => 1-Naphthaldehyde. 1-Hydroxymethylnaphthalene + NAD+ <=> 1-Naphthaldehyde + NADH + H+ (R06917, EC 1.1.1.1). Catalysed by acetaldehyde dehydrogenase / alcohol dehydrogenase: adhE.
* (2-Naphthyl)methanol => 2-Naphthaldehyde. (2-Naphthyl)methanol + NAD+ <=> 2-Naphthaldehyde + NADH + H+ (R06927, EC 1.1.1.1). Catalysed by acetaldehyde dehydrogenase / alcohol dehydrogenase: adhE.
